MetaCyc:tetrapyrrole biosynthesis I (from glutamate) in Arabidopsis thaliana
Subsystem of Model Exported from COBRA Toolbox (emilpaulitz/PCM), a genome-scale metabolic model of Arabidopsis thaliana. It holds 4 reactions and 14 genes.

reaction | equation | compartment | EC | gene rule | PMID
R02272: (S)-4-Amino-5-oxopentanoate 4,5-aminomutase | S-4-Amino-5-oxopentanoate => 5-Aminolevulinate | chloroplast | 5.4.3.8 | LOC122027132 or LOC122030057 or LOC122031913 or LOC122034449 or lcl_NC_056004.1_prot_XP_042441936.1_1005 or lcl_NC_056005.1_prot_XP_042445146.1_928 or lcl_NC_056006.1_prot_XP_042447072.1_1208 or lcl_NC_056007.1_prot_XP_042449640.1_1237 | -
PPBS_h: porphobilinogen synthase | 2 5-Aminolevulinate => 2 H2O, water + H+, proton + Porphobilinogen | chloroplast | 4.2.1.24 | LOC122031895 or LOC122034373 | -
UBIS_h: uroporphyrinogen I synthetase d0 | H2O, water + 4 Porphobilinogen => 4 Ammonia + Hydroxymethylbilane | chloroplast | 2.5.1.61 | LOC122012331 or LOC122015750 or LOC122021268 or LOC122024807 | -
UROS_h: URO-synthase_d0 | Hydroxymethylbilane <=> H2O, water + Uroporphyrinogen_III | chloroplast | 4.2.1.75 | - | -

Genes: LOC122027132, LOC122030057, LOC122031913, LOC122034449, lcl_NC_056004.1_prot_XP_042441936.1_1005, lcl_NC_056005.1_prot_XP_042445146.1_928, lcl_NC_056006.1_prot_XP_042447072.1_1208, lcl_NC_056007.1_prot_XP_042449640.1_1237, LOC122031895, LOC122034373, LOC122012331, LOC122015750, LOC122021268, LOC122024807